phaeogem Ectocarpus sp3 FEMALE: sucrose biosynthesis II
Organism: Ectocarpus
5 reactions and 26 genes.

1. UTP:alpha-D-glucose-1-phosphate uridylyltransferase (GLUC1PURIDYLTRANS-RXN)
   UTP + α-D-glucopyranose 1-phosphate + H+ ⇌ UDP-α-D-glucose + diphosphate  (cytosol)
   Genes: (Ecto_sp3_F_contig2162_6503_1) or (Ecto_sp3_F_contig239_7213_1 and Ecto_sp3_F_contig12879_2241_1) or (Ecto_sp3_F_contig5260_12884_1) or (Ecto_sp3_F_contig6389_14435_1) or (Ecto_sp3_F_contig10163_248_1) or (Ecto_sp3_F_contig239_7213_1) or (Ecto_sp3_F_contig12273_1827_1) or (Ecto_sp3_F_contig12879_2241_1) or (Ecto_sp3_F_contig914_17306_1)

2. hexokinase (GLUCOKIN-RXN)
   D-glucopyranose + ATP → D-glucopyranose 6-phosphate + ADP + H+  (cytosol)
   Genes: (Ecto_sp3_F_contig12019_1642_1) or (Ecto_sp3_F_contig3909_10622_1) or (Ecto_sp3_F_contig1929_5629_1) or (Ecto_sp3_F_contig8340_16537_1) or (Ecto_sp3_F_contig7681_15841_1)

3. alpha-D-Glucose 1-phosphate 1,6-phosphomutase (PHOSPHOGLUCMUT-RXN)
   α-D-glucopyranose 1-phosphate ⇌ D-glucopyranose 6-phosphate  (cytosol)
   Genes: (Ecto_sp3_F_contig17384_4783_1 and Ecto_sp3_F_contig20458_6094_1) or (Ecto_sp3_F_contig288_8546_1) or (Ecto_sp3_F_contig47286_12038_1) or (Ecto_sp3_F_contig5285_12921_1) or (Ecto_sp3_F_contig20458_6094_1) or (Ecto_sp3_F_contig5260_12884_1) or (Ecto_sp3_F_contig51774_12765_1) or (Ecto_sp3_F_contig1_7_1) or (Ecto_sp3_F_contig17384_4783_1) or (Ecto_sp3_F_contig288_8546_1 and Ecto_sp3_F_contig51656_12749_1 and Ecto_sp3_F_contig47286_12038_1)

4. beta-D-Glucose 6-phosphate ketol-isomerase (PGLUCISOM-RXN)
   α-D-glucose 6-phosphate ⇌ β-D-fructofuranose 6-phosphate  (cytosol)
   Genes: (Ecto_sp3_F_contig8955_17118_1) or (Ecto_sp3_F_contig14056_2990_1) or (Ecto_sp3_F_contig3185_9248_1) or (Ecto_sp3_F_contig8955_17118_1 and Ecto_sp3_F_contig3185_9248_1)

5. RXN-14354
   a plant soluble heteroglycan + D-glucopyranose ⇌ a plant soluble heteroglycan + maltose  (cytosol)
   Genes: Ecto_sp3_F_contig3506_9904_1 and Ecto_sp3_F_contig6960_15054_1

Genes: Ecto_sp3_F_contig2162_6503_1, Ecto_sp3_F_contig239_7213_1, Ecto_sp3_F_contig12879_2241_1, Ecto_sp3_F_contig5260_12884_1, Ecto_sp3_F_contig6389_14435_1, Ecto_sp3_F_contig10163_248_1, Ecto_sp3_F_contig12273_1827_1, Ecto_sp3_F_contig914_17306_1, Ecto_sp3_F_contig12019_1642_1, Ecto_sp3_F_contig3909_10622_1, Ecto_sp3_F_contig1929_5629_1, Ecto_sp3_F_contig8340_16537_1, Ecto_sp3_F_contig7681_15841_1, Ecto_sp3_F_contig8955_17118_1, Ecto_sp3_F_contig14056_2990_1, Ecto_sp3_F_contig3185_9248_1, Ecto_sp3_F_contig17384_4783_1, Ecto_sp3_F_contig20458_6094_1, Ecto_sp3_F_contig288_8546_1, Ecto_sp3_F_contig47286_12038_1, Ecto_sp3_F_contig5285_12921_1, Ecto_sp3_F_contig51774_12765_1, Ecto_sp3_F_contig1_7_1, Ecto_sp3_F_contig51656_12749_1, Ecto_sp3_F_contig3506_9904_1, Ecto_sp3_F_contig6960_15054_1